Drug metabolism - cytochrome P450 in Limosilactobacillus reuteri SD2112
Subsystem of Lactobacillus reuteri SD2112 (Tjmoutinho/Lactobacillus), a genome-scale metabolic model of Limosilactobacillus reuteri SD2112. It holds 3 reactions and 2 genes.
The model file names no subsystems; reactions are grouped by the subsystem or pathway that their identifiers have in BiGG, VMH, KEGG or MetaCyc, so a group may be only a fragment of its pathway.

1. 4-hydroxy-5-phenyltetrahydro-1,3-oxazin-2-one:NAD+ oxidoreductase (rxn11838_c), EC 1.1.1.1
   NAD + 4-Hydroxy-5-phenyltetrahydro-1,3-oxazin-2-one ⇌ NADH + H+ + 5-Phenyl-1,3-oxazinane-2,4-dione  (cytosol)
   Genes: 491077_._3_._peg_._669 or 491077_._3_._peg_._989

2. alcophosphamide:NAD+ oxidoreductase (rxn11809_c), EC 1.1.1.1
   NADH + H+ + Aldophosphamide ⇌ NAD + Alcophosphamide  (cytosol)
   Genes: 491077_._3_._peg_._669 or 491077_._3_._peg_._989

3. 2-phenyl-1,3-propanediol monocarbamate:NAD+ oxidoreductase (rxn11834_c), EC 1.1.1.1
   NAD + 2-Phenyl-1,3-propanediol monocarbamate ⇌ NADH + H+ + 3-Carbamoyl-2-phenylpropionaldehyde  (cytosol)
   Genes: 491077_._3_._peg_._669 or 491077_._3_._peg_._989